Cysteine Metabolism in Pseudomonas syringae
Subsystem of testNP (npalominos/unidad-de-investigacion-1), a genome-scale metabolic model of Pseudomonas syringae. It holds 3 reactions and 2 genes.
The model file names no subsystems; reactions are grouped by the subsystem or pathway that their identifiers have in BiGG, VMH, KEGG or MetaCyc, so a group may be only a fragment of its pathway.

1. cysteine synthase (CYSS), EC 2.5.1.47, 2.5.1.65
   Acetate + L_Cysteine + H => O Acetyl L serine + Hydrogen_sulfide  (cytosol)
   Genes: PSPTO_0203

2. serine O acetyltransferase (SERAT), EC 2.3.1.30
   O Acetyl L serine + Coenzyme_A <=> Acetyl_CoA + L_Serine  (cytosol)
   Genes: PSPTO_1421

3. S-sulfo-L-cysteine sulfite lyase (SCYSSL)
   L_Cysteine + Oxidized_glutathione + H + Sulfite <=> Reduced_glutathione + S Sulfo L cysteine  (cytosol)